# Polyketide sugar unit biosynthesis - Melissococcus plutonius DAT561
KEGG pathway mpx00523
Organism: Melissococcus plutonius DAT561 (Prokaryotes > Bacteria > Bacilli > Melissococcus)
Projected from a reference pathway through KEGG orthologs, so not all of it need apply to this organism.
Class: Metabolism > Metabolism of terpenoids and polyketides

dTDP-L-Rha biosynthesis, Glc-1P => dTDP-L-Rha (module M00793, complete in this genome):
Step 1: D-Glucose 1-phosphate => dTDP-glucose. dTTP + D-Glucose 1-phosphate <=> Diphosphate + dTDP-glucose (R02328, EC 2.7.7.24). Catalysed by glucose-1-phosphate thymidylyltransferase: MPD5_1135.
Step 2: dTDP-glucose => dTDP-4-oxo-6-deoxy-D-glucose. dTDP-glucose <=> dTDP-4-oxo-6-deoxy-D-glucose + H2O (R06513, EC 4.2.1.46). Catalysed by dTDP-glucose 4,6-dehydratase: MPD5_1133.
Step 3: dTDP-4-oxo-6-deoxy-D-glucose <=> dTDP-4-dehydro-beta-L-rhamnose (R06514, EC 5.1.3.13). Catalysed by dTDP-4-dehydrorhamnose 3,5-epimerase: MPD5_1134.
Step 4: dTDP-4-dehydro-beta-L-rhamnose => dTDP-L-rhamnose. dTDP-L-rhamnose + NADP+ <=> dTDP-4-dehydro-beta-L-rhamnose + NADPH + H+ (R02777, EC 1.1.1.133). Catalysed by dTDP-4-dehydrorhamnose reductase: MPD5_1132.

Modules complete in this genome:
* dTDP-L-Rha biosynthesis, Glc-1P => dTDP-L-Rha (M00793)
